Phenylalanine, tyrosine and tryptophan biosynthesis in Bdellovibrio bacteriovorus HD100
Subsystem of KBase model GCF_000196175.1, a genome-scale metabolic model of Bdellovibrio bacteriovorus HD100. It holds 12 reactions and 7 genes.
The model file names no subsystems; reactions are grouped by the subsystem or pathway that their identifiers have in BiGG, VMH, KEGG or MetaCyc, so a group may be only a fragment of its pathway.

- ATP + Shikimate <=> ADP + H+ + 3-phosphoshikimate in the cytosol. ATP:shikimate 3-phosphotransferase (EC 2.7.1.71), encoded by BD_RS15985.
- Phosphoenolpyruvate + 3-phosphoshikimate <=> Phosphate + 5-O--1-Carboxyvinyl-3-phosphoshikimate in the cytosol. Phosphoenolpyruvate:3-phosphoshikimate 5-O-(1-carboxyvinyl)-transferase (EC 2.5.1.19), encoded by BD_RS15990.
- 5-O--1-Carboxyvinyl-3-phosphoshikimate => Phosphate + Chorismate in the cytosol. 5-O-(1-Carboxyvinyl)-3-phosphoshikimate phosphate-lyase (chorismate-forming) (EC 4.2.3.5), encoded by aroC [BD_RS15980].
- L-Glutamine + Chorismate => Pyruvate + L-Glutamate + H+ + Anthranilate in the cytosol. Chorismate pyruvate-lyase (amino-accepting) (EC 4.1.3.27), no gene assigned.
- Chorismate => Prephenate in the cytosol. Chorismate pyruvatemutase (EC 5.4.99.5), no gene assigned.
- Oxaloacetate + Pretyrosine <=> L-Aspartate + Prephenate in the cytosol. L-arogenate:2-oxoglutarate aminotransferase (EC 2.6.1.57, 2.6.1.78), encoded by hisC [BD_RS04880].
- H+ + Prephenate => H2O + CO2 + Phenylpyruvate in the cytosol. prephenate hydro-lyase (decarboxylating; phenylpyruvate-forming) (EC 4.2.1.51, 4.2.1.91), no gene assigned.
- NADP + Shikimate <=> NADPH + H+ + 3-Dehydroshikimate in the cytosol. Shikimate:NADP+ 3-oxidoreductase (EC 1.1.1.25, 1.1.1.282), encoded by BD_RS15985.
- H2O + Phosphoenolpyruvate + D-Erythrose4-phosphate => Phosphate + DAHP in the cytosol. Phosphoenolpyruvate:D-erythrose-4-phosphate C-(1-carboxyvinyl)transferase (phosphate hydrolysing, 2-carboxy-2-oxoethyl-forming) (EC 2.5.1.54, 4.1.2.15), encoded by aroF [BD_RS15940].
- DAHP => Phosphate + 5-Dehydroquinate in the cytosol. 2-Dehydro-3-deoxy-D-arabino-heptonate 7-phosphate phosphate-lyase (cyclyzing) (EC 4.2.3.4), encoded by BD_RS15995 and BD_RS16000.
- 5-Dehydroquinate => H2O + 3-Dehydroshikimate in the cytosol. 3-Dehydroquinate hydro-lyase (EC 4.2.1.10), encoded by BD_RS15985.
- NADP + Pretyrosine => NADPH + CO2 + L-Tyrosine in the cytosol. L-arogenate:NADP+ oxidoreductase (EC 1.3.1.78, 1.3.1.79), no gene assigned.

Genes: BD_RS15985, BD_RS15995, BD_RS16000, aroC, hisC, BD_RS15990, aroF